kegg:Arginine biosynthesis in Escherichia coli K-12
Subsystem of Escherichia coli str. K-12 substr. MG1655 (brsynth/rpExtractSink), a genome-scale metabolic model of Escherichia coli K-12. It holds 13 reactions and 19 genes.
The model file names no subsystems; reactions are grouped by the subsystem or pathway that their identifiers have in BiGG, VMH, KEGG or MetaCyc, so a group may be only a fragment of its pathway.

reaction | equation | compartment | EC | gene rule | PMID
R288ABFC2 | H2O + L-glutamine => NH4(+) + L-glutamate | periplasmic space | 1.4.1.13, 1.4.7.1, 3.5.1.2, 3.5.1.38, 4.3.3.6, 6.3.4.2, 6.3.5.2, 6.3.5.4, 6.3.5.5 | ASPG2_ECOLI | -
R1D273CBA | CO2 + NH4(+) + ATP <=> 2 H(+) + carbamoyl phosphate + ADP | cytoplasm | 2.7.2.2 | ARCC_ECOLI or ARCL_ECOLI or ARCM_ECOLI | -
R70ADAFAA | carbamoyl phosphate + L-ornithine <=> H(+) + L-citrulline + phosphate | cytoplasm | 2.1.3.3 | OTC1_ECOLI or OTC2_ECOLI | -
R1D91677F | H2O + L-glutamine => NH4(+) + L-glutamate | cytoplasm | 1.4.1.13, 1.4.7.1, 3.5.1.2, 3.5.1.38, 4.3.3.6, 6.3.4.2, 6.3.5.2, 6.3.5.4, 6.3.5.5 | GLSA1_ECOLI or GLSA2_ECOLI or PABB_ECOLI | -
R2A514FF5 | NH4(+) + ATP + L-glutamate => H(+) + L-glutamine + ADP + phosphate | cytoplasm | 6.3.1.2 | GLN1B_ECOLI or PUUA_ECOLI | -
RA9996BE5 | H(+) + NH4(+) + 2-oxoglutarate + NADPH <=> H2O + NADP(+) + L-glutamate | cytoplasm | 1.4.1.13, 1.4.1.3, 1.4.1.4 | DHE4_ECOLI | -
R81D004DA | 2-acetamido-5-oxopentanoate + NADP(+) + phosphate <=> H(+) + N-acetyl-L-gamma-glutamyl phosphate(3-) + NADPH | cytoplasm | 1.2.1.38 | ARGC_ECOLI | -
R57BBA729 | 2-oxoglutarate + L-aspartate <=> oxaloacetate + L-glutamate | cytoplasm | 2.6.1.1 | AAT_ECOLI | -
R98D4EF19 | 2-oxoglutarate + L-alanine <=> pyruvate + L-glutamate | cytoplasm | 2.6.1.2 | - | -
RA8F9802D | 2-acetamido-5-oxopentanoate + L-glutamate <=> 2-oxoglutarate + N(2)-acetyl-L-ornithine | cytoplasm | 2.6.1.11 | ARGD_ECOLI or ASTC_ECOLI | -
RE11D7E70 | H2O + N(2)-acetyl-L-ornithine => acetate + L-ornithine | cytoplasm | 3.5.1.14, 3.5.1.16 | ARGE_ECOLI | -
RC8DE5C28 | acetyl-CoA + L-glutamate => H(+) + CoA + N-acetyl-L-glutamate(2-) | cytoplasm | 2.3.1.1 | ARGA_ECOLI | -
RE6ED2E76 | ATP + N-acetyl-L-glutamate(2-) => N-acetyl-L-gamma-glutamyl phosphate(3-) + ADP | cytoplasm | 2.7.2.8 | ARGB_ECOLI | -